One subsystem of Escherichia_coli_MODEL (pavan-kumar-s/community_modelling), a genome-scale metabolic model of Escherichia coli: 20 reactions and 58 genes.
The model file names no subsystems; reactions are grouped by the subsystem or pathway that their identifiers have in BiGG, VMH, KEGG or MetaCyc, so a group may be only a fragment of its pathway.

reaction | equation | compartment | EC | gene rule | PMID
hydrogenase (ubiquinone-8: 2 protons) (periplasm) | 2 H+ [cytosol] + H2 [cytosol] + Ubiquinone-8 [cytosol] -> 2 H+ [extracellular space] + Ubiquinol-8 [cytosol] | several | 1.18.99.1 | Escherichia_coli.CDS.1276 and Escherichia_coli.CDS.1280 and Escherichia_coli.CDS.1277 and Escherichia_coli.CDS.1281 and Escherichia_coli.CDS.1278 and Escherichia_coli.CDS.3811 and Escherichia_coli.CDS.3927 and Escherichia_coli.CDS.1279 | -
succinate dehyrdogenase | FADH2 + Ubiquinone-8 -> FAD + H+ + Ubiquinol-8 | cytosol | - | Escherichia_coli.CDS.3800 or Escherichia_coli.CDS.3801 | -
NAD(P) transhydrogenase (periplasm) | NADH [cytosol] + NADP [cytosol] + 2 H+ [extracellular space] -> NAD [cytosol] + NADPH [cytosol] + 2 H+ [cytosol] | several | 1.6.1.1 | Escherichia_coli.CDS.166 or Escherichia_coli.CDS.165 or Escherichia_coli.CDS.166 or Escherichia_coli.CDS.2633 | -
lactate oxidation | L-Lactate + Ubiquinone-8 -> Pyruvate + Ubiquinol-8 | cytosol | 1.1.2.3 | Escherichia_coli.CDS.2241 | -
formate dehydrogenase (quinone-8: 2 protons) | Formate [cytosol] + 3 H+ [cytosol] + Ubiquinone-8 [cytosol] -> CO2 [cytosol] + 2 H+ [extracellular space] + Ubiquinol-8 [cytosol] | several | 1.2.2.1 | Escherichia_coli.CDS.2557 and Escherichia_coli.CDS.2771 and Escherichia_coli.CDS.73 and Escherichia_coli.CDS.71 and Escherichia_coli.CDS.70 and Escherichia_coli.CDS.2556 and Escherichia_coli.CDS.2559 and Escherichia_coli.CDS.72 and Escherichia_coli.CDS.2558 and Escherichia_coli.CDS.2770 | -
Nitrate reductase (Ubiquinol-8) (periplasm) | 2 H+ [cytosol] + Nitrate [cytosol] + Ubiquinol-8 [cytosol] -> H2O [cytosol] + 2 H+ [extracellular space] + Nitrite [cytosol] + Ubiquinone-8 [cytosol] | several | 1.7.99.4 | (Escherichia_coli.CDS.834 and Escherichia_coli.CDS.831 and Escherichia_coli.CDS.833 and Escherichia_coli.CDS.832) or (Escherichia_coli.CDS.4280 and Escherichia_coli.CDS.65 and Escherichia_coli.CDS.66 and Escherichia_coli.CDS.67 and Escherichia_coli.CDS.4281 and Escherichia_coli.CDS.4279 and Escherichia_coli.CDS.4282 and Escherichia_coli.CDS.64) | -
Glucose dehydrogenase (ubiquinone-8 as acceptor) (periplasm) | H2O [cytosol] + D-Glucose [cytosol] + Ubiquinone-8 [extracellular space] -> H+ [cytosol] + GLCN [cytosol] + Ubiquinol-8 [extracellular space] | several | - | Escherichia_coli.CDS.4509 or Escherichia_coli.CDS.3268 | -
cytochrome oxidase bo3 (ubiquinol-8: 2.5 protons) | 0.5 O2 [cytosol] + 2.5 H+ [cytosol] + Ubiquinol-8 [cytosol] -> H2O [cytosol] + 2.5 H+ [extracellular space] + Ubiquinone-8 [cytosol] | several | - | Escherichia_coli.CDS.3553 or Escherichia_coli.CDS.3554 or Escherichia_coli.CDS.3552 or (Escherichia_coli.CDS.3812 and Escherichia_coli.CDS.3927 and Escherichia_coli.CDS.3811 and Escherichia_coli.CDS.3928) or Escherichia_coli.CDS.3551 or Escherichia_coli.CDS.3800 | -
Carnitine-CoA Ligase | ATP + CoA + Carnitine -> ADP + Phosphate + Carnitinyl-CoA | cytosol | - | Escherichia_coli.CDS.3174 or Escherichia_coli.CDS.3174 | -
D-Carnitine-CoA Ligase | ATP + CoA + H+ + D-Carnitine -> ADP + Phosphate + D-carnitinyl-CoA | cytosol | - | Escherichia_coli.CDS.3174 or Escherichia_coli.CDS.3174 | -
NADH dehydrogenase (menaquinone-8 & 0 protons) | NADH + H+ + Menaquinone 8 -> NAD + Menaquinol 8 | cytosol | 1.6.5.3 | Escherichia_coli.CDS.4091 | -
Nitrate reductase (Menaquinol-8) (periplasm) | 2 H+ [cytosol] + Nitrate [cytosol] + Menaquinol 8 [cytosol] -> H2O [cytosol] + 2 H+ [extracellular space] + Nitrite [cytosol] + Menaquinone 8 [cytosol] | several | - | (Escherichia_coli.CDS.4280 and Escherichia_coli.CDS.65 and Escherichia_coli.CDS.66 and Escherichia_coli.CDS.67 and Escherichia_coli.CDS.4281 and Escherichia_coli.CDS.4279 and Escherichia_coli.CDS.4282 and Escherichia_coli.CDS.64) or Escherichia_coli.CDS.1978 | -
glycerol-3-phosphate dehydrogenase (menaquinone-8) | Glycerol-3-phosphate + Menaquinone 8 -> Glycerone-phosphate + Menaquinol 8 | cytosol | 1.1.99.5 | Escherichia_coli.CDS.2035 or (Escherichia_coli.CDS.870 and Escherichia_coli.CDS.871) | -
Trimethylamine N-oxide reductase (menaquinol 8) | H+ + (CH3)3NO + Menaquinol 8 <-> H2O + (CH3)3N + Menaquinone 8 | cytosol | - | Escherichia_coli.CDS.438 or Escherichia_coli.CDS.3940 or Escherichia_coli.CDS.3939 or Escherichia_coli.CDS.437 | -
Trimethylamine N-oxide reductase (demethylmenaquinol 8) | H+ + (CH3)3NO + 2-Demethylmenaquinol 8 <-> H2O + (CH3)3N + 2-Demethylmenaquinone 8 | cytosol | - | Escherichia_coli.CDS.3851 or Escherichia_coli.CDS.3853 or (Escherichia_coli.CDS.152 and Escherichia_coli.CDS.3852) | -
quinone reductase | NADH + H+ + 2-Demethylmenaquinone 8 -> NAD + 2-Demethylmenaquinol 8 | cytosol | 1.6.5.2, 1.6.5.3 | Escherichia_coli.CDS.4091 | -
Dimethyl sulfoxide reductase (Demethylmenaquinol 8) | DMSO + 2-Demethylmenaquinol 8 <-> H2O + Methyl sulfide + 2-Demethylmenaquinone 8 | cytosol | - | Escherichia_coli.CDS.3851 or Escherichia_coli.CDS.3853 or (Escherichia_coli.CDS.152 and Escherichia_coli.CDS.3852) | -
Dimethyl sulfoxide reductase (Menaquinol 8) | DMSO + Menaquinol 8 <-> H2O + Methyl sulfide + Menaquinone 8 | cytosol | - | Escherichia_coli.CDS.3851 or Escherichia_coli.CDS.3853 or (Escherichia_coli.CDS.152 and Escherichia_coli.CDS.3852) | -
L-Lactate dehydrogenase (menaquinone) | L-Lactate + Menaquinone 8 -> Pyruvate + Menaquinol 8 | cytosol | 1.1.2.3 | Escherichia_coli.CDS.2241 | -
cytochrome oxidase bd (menaquinol-8: 2 protons) (periplasm) | 0.5 O2 [cytosol] + 2 H+ [cytosol] + Menaquinol 8 [cytosol] -> H2O [cytosol] + 2 H+ [extracellular space] + Menaquinone 8 [cytosol] | several | - | (Escherichia_coli.CDS.3928 and Escherichia_coli.CDS.3812) or Escherichia_coli.CDS.3800 or Escherichia_coli.CDS.3551 or Escherichia_coli.CDS.3553 or (Escherichia_coli.CDS.3927 and Escherichia_coli.CDS.3811) or Escherichia_coli.CDS.3554 or Escherichia_coli.CDS.3552 | -

Genes: Escherichia_coli.CDS.1276, Escherichia_coli.CDS.1280, Escherichia_coli.CDS.1277, Escherichia_coli.CDS.1281, Escherichia_coli.CDS.1278, Escherichia_coli.CDS.3811, Escherichia_coli.CDS.3927, Escherichia_coli.CDS.1279, Escherichia_coli.CDS.3800, Escherichia_coli.CDS.3801, Escherichia_coli.CDS.4091, Escherichia_coli.CDS.166, Escherichia_coli.CDS.165, Escherichia_coli.CDS.2633, Escherichia_coli.CDS.2241, Escherichia_coli.CDS.2557, Escherichia_coli.CDS.2771, Escherichia_coli.CDS.73, Escherichia_coli.CDS.71, Escherichia_coli.CDS.70, Escherichia_coli.CDS.2556, Escherichia_coli.CDS.2559, Escherichia_coli.CDS.72, Escherichia_coli.CDS.2558, Escherichia_coli.CDS.2770, Escherichia_coli.CDS.2035, Escherichia_coli.CDS.870, Escherichia_coli.CDS.871, Escherichia_coli.CDS.4280, Escherichia_coli.CDS.65, Escherichia_coli.CDS.66, Escherichia_coli.CDS.67, Escherichia_coli.CDS.4281, Escherichia_coli.CDS.4279, Escherichia_coli.CDS.4282, Escherichia_coli.CDS.64, Escherichia_coli.CDS.1978, Escherichia_coli.CDS.834, Escherichia_coli.CDS.831, Escherichia_coli.CDS.833, Escherichia_coli.CDS.832, Escherichia_coli.CDS.438, Escherichia_coli.CDS.3940, Escherichia_coli.CDS.3939, Escherichia_coli.CDS.437, Escherichia_coli.CDS.4509, Escherichia_coli.CDS.3268, Escherichia_coli.CDS.3553, Escherichia_coli.CDS.3554, Escherichia_coli.CDS.3552, Escherichia_coli.CDS.3812, Escherichia_coli.CDS.3928, Escherichia_coli.CDS.3551, Escherichia_coli.CDS.3851, Escherichia_coli.CDS.3853, Escherichia_coli.CDS.152, Escherichia_coli.CDS.3852, Escherichia_coli.CDS.3174

Subsystem: Oxidative Phosphorylation